AGORA2 Escherichia coli KTE167: genome-scale metabolic model of Escherichia coli KTE167 (version 2.01)
AGORA2 reconstructs the metabolism of human-associated microbes: drafts from KBase/ModelSEED refined with the DEMETER pipeline (Heinken et al. 2023, PMID 36658342).

The model has 3563 reactions, 3099 metabolites and 1432 genes. Metabolites by compartment: cytosol 1997, extracellular space 551, periplasm 551.

Subsystems (reactions, genes):
- Transport, periplasmatic: 1137, 0
- Exchange/demand reaction: 571, 113
- Glycerophospholipid metabolism: 205, 76
- Drug metabolism: 182, 4
- Fatty acid synthesis: 133, 15
- Nucleotide interconversion: 86, 76
- Arginine and proline metabolism: 47, 76
- Cell wall biosynthesis: 40, 37
- Reactions with no subsystem: 39, 18
- Glycolysis/gluconeogenesis: 38, 68
- Pyruvate metabolism: 34, 78
- Xenobiotics metabolism: 34, 41
- Valine, leucine, and isoleucine metabolism: 31, 40
- Lipopolysaccharide biosynthesis: 31, 34
- Pentose and glucuronate interconversions: 30, 58
- Pentose phosphate pathway: 30, 43
- Methionine and cysteine metabolism: 30, 43
- Folate metabolism: 29, 32
- Fructose and mannose metabolism: 29, 63
- Ubiquinone and other terpenoid-quinone biosynthesis: 28, 18
- Citric acid cycle: 26, 46
- Starch and sucrose metabolism: 26, 28
- Flavonoid, isoflavonoid, and polyphenol metabolism: 23, 21
- Glycine, serine, alanine, and threonine metabolism: 23, 42
- Pyrimidine synthesis: 23, 22
- Fatty acid oxidation: 22, 24
- Lysine metabolism: 21, 25
- Glyoxylate and dicarboxylate metabolism: 20, 41
- Vitamin B12 metabolism: 20, 13
- NAD metabolism: 20, 31
- Terpenoid backbone biosynthesis: 20, 17
- Phenylalanine metabolism: 20, 28
- Biotin metabolism: 19, 12
- Tryptophan metabolism: 18, 29
- Aminosugar metabolism: 18, 34
- Peptide metabolism: 18, 10
- Purine catabolism: 17, 28
- Pyrimidine catabolism: 16, 23
- Propanoate metabolism: 16, 31
- Miscellaneous: 16, 27
- Vitamin B2 metabolism: 16, 23
- Histidine metabolism: 16, 18
- Vitamin B6 metabolism: 15, 23
- Sulfur metabolism: 15, 23
- Thiamine metabolism: 15, 23
- Galactose metabolism: 15, 22
- CoA synthesis: 13, 11
- Purine synthesis: 13, 15
- Sphingolipid metabolism: 13, 8
- Glutathione metabolism: 12, 24
- Glutamate metabolism: 12, 20
- Alanine and aspartate metabolism: 12, 19
- Butanoate metabolism: 11, 13
- Inositol phosphate metabolism: 11, 10
- Tyrosine metabolism: 9, 21
- Heme synthesis: 9, 11
- Ascorbate and aldarate metabolism: 8, 11
- Beta-alanine metabolism: 8, 17
- Urea cycle: 8, 18
- Nucleotide sugar metabolism: 7, 14
- N-glycan degradation: 7, 8
- Bile acid metabolism: 6, 2
- Others: 6, 8
- Methane metabolism: 5, 6
- Plant polysaccharide degradation: 5, 4
- Cholesterol metabolism: 5, 5
- O-glycan degradation: 5, 3
- Unassigned: 5, 8
- Aminobenzoate degradation: 4, 6
- Nucleotide salvage pathway: 4, 6
- Phenylpropanoid biosynthesis: 4, 2
- Squalene and cholesterol synthesis: 4, 7
- Primary amine metabolism: 4, 6
- Geraniol degradation: 4, 11
- Nitrogen metabolism: 4, 4
- Vitamin A metabolism: 4, 13
- Zeatin biosynthesis: 3, 4
- Fluorobenzoate degradation: 3, 1
- Benzoate degradation: 3, 2
- Steroid metabolism: 3, 5
- Tetrahydrobiopterin metabolism: 3, 2
- Fatty acid biosynthesis: 3, 2
- Taurine and hypotaurine metabolism: 3, 7
- ROS detoxification: 3, 8
- Toluene degradation: 2, 3
- Atrazine degradation: 2, 2
- Oxidative phosphorylation: 2, 3
- Biosynthesis of siderophore group nonribosomal peptides: 2, 5
- Diterpenoid biosynthesis: 2, 1
- tRNA Charging: 2, 3
- Bile acid synthesis: 2, 11
- Histone phosphorylation: 2, 5
- Limonene and pinene degradation: 2, 3
- Naphthalene degradation: 2, 5
- CoA catabolism: 2, 3
- Isoquinoline alkaloid biosynthesis: 2, 2
- Selenoamino acid metabolism: 2, 6
- Carbon fixation pathways in prokaryotes: 1, 5
- Glycine, serine and threonine metabolism: 1, 1
- Ether lipid metabolism: 1, 1
- Transport, extracellular: 1, 0
- C5-branched dibasic acid metabolism: 1, 2
- Nicotine degradation: 1, 1
- Heparan sulfate degradation: 1, 1
- Glycosphingolipid metabolism: 1, 2
- Arachidonic acid metabolism: 1, 2
- D-Arginine and D-ornithine metabolism: 1, 2
- Cyanoamino acid metabolism: 1, 2
- Lipoate metabolism: 1, 2
- Carbon fixation in photosynthetic organisms: 1, 1